Folate biosynthesis in an organism or community that the file does not name
Subsystem of MegaModel for Pirellula_B from 4 members (ModelSEED/MicrobiomeNotebooks), a genome-scale metabolic model of an organism or community that the file does not name. It holds 18 reactions and 21 genes.
The model file names no subsystems; reactions are grouped by the subsystem or pathway that their identifiers have in BiGG, VMH, KEGG or MetaCyc, so a group may be only a fragment of its pathway.

- L-Glutamine + Chorismate <-> ADC + L-Glutamate in the cytosol. chorismate:L-glutamine aminotransferase (EC 2.6.1.85), encoded by stroublescreek_2019_sw_WHONDRS-S19S_0089_B_bin.110.RAST.CDS.3158 and (stroublescreek_2019_sw_WHONDRS-S19S_0089_B_bin.110.RAST.CDS.2038 or stroublescreek_2019_sw_WHONDRS-S19S_0089_B_bin.110.RAST.CDS.3549).
- ATP + L-Glutamate + Dihydropteroate -> ADP + Phosphate + H+ + Dihydrofolate in the cytosol. 7,8-dihydropteroate:L-glutamate ligase (ADP-forming) (EC 6.3.2.12, 6.3.2.17), encoded by stroublescreek_2019_sw_WHONDRS-S19S_0089_B_bin.110.RAST.CDS.174 and stroublescreek_2019_sw_WHONDRS-S19S_0089_B_bin.110.RAST.CDS.174.
- ATP + L-Glutamate + Tetrahydrofolate -> THF-L-glutamate + ADP + Phosphate + H+ in the cytosol. Tetrahydrofolate:L-glutamate gamma-ligase (ADP-forming) (EC 6.3.2.17), encoded by stroublescreek_2019_sw_WHONDRS-S19S_0089_B_bin.110.RAST.CDS.174.
- Base Q + 2 NADP <-> 7-Cyano-7-deazaguanine + 2 NADPH + 3 H+ in the cytosol. 7-aminomethyl-7-carbaguanine:NADP+ oxidoreductase (EC 1.7.1.13), encoded by stroublescreek_2019_sw_WHONDRS-S19S_0089_B_bin.110.RAST.CDS.1325.
- NADH + H+ + Dihydrobiopterin <-> NAD + Tetrahydrobiopterin in the cytosol. 5,6,7,8-tetrahydrobiopterin:NAD+ oxidoreductase (EC 1.5.1.34, 1.6.99.7), encoded by umpqua_2019_sw_WHONDRS-S19S_0079_A_bin.105.RAST.CDS.1903.
- NADPH + H+ + Dihydrobiopterin <-> NADP + Tetrahydrobiopterin in the cytosol. 5,6,7,8-tetrahydrobiopterin:NADP+ oxidoreductase (EC 1.5.1.34), encoded by umpqua_2019_sw_WHONDRS-S19S_0079_A_bin.105.RAST.CDS.1903.
- H2O + GTP -> Formamidopyrimidine nucleoside triphosphate in the cytosol. GTP 8,9-hydrolase (EC 3.5.4.16), encoded by altamaha_2019_sw_WHONDRS-S19S_0010_B_bin.62.RAST.CDS.3068.
- Formamidopyrimidine nucleoside triphosphate + H2O <-> 2,5-Diaminopyrimidine nucleoside triphosphate + Formate + H+ in the cytosol. formamidopyrimidine nucleoside triphosphate amidohydrolase (EC 3.5.4.16), encoded by altamaha_2019_sw_WHONDRS-S19S_0010_B_bin.62.RAST.CDS.3068.
- 2,5-Diaminopyrimidine nucleoside triphosphate <-> 2,5-Diamino-6-(5'-triphosphoryl-3',4'-trihydroxy-2'-oxopentyl)- amino-4-oxopyrimidine in the cytosol. 2,5-Diaminopyrimidine nucleoside triphosphate mutase (EC 3.5.4.16), encoded by altamaha_2019_sw_WHONDRS-S19S_0010_B_bin.62.RAST.CDS.3068.
- 2,5-Diamino-6-(5'-triphosphoryl-3',4'-trihydroxy-2'-oxopentyl)- amino-4-oxopyrimidine -> 7,8-Dihydroneopterin 3'-triphosphate + H2O in the cytosol. 2-Amino-4-hydroxy-6-(erythro-1,2,3-trihydroxypropyl) dihydropteridine triphosphate hydrolase (EC 3.5.4.16), encoded by stroublescreek_2019_sw_WHONDRS-S19S_0089_B_bin.110.RAST.CDS.1610.
- 3 H2O + 7,8-Dihydroneopterin 3'-triphosphate -> Dihydroneopterin + 3 Phosphate + 3 H+ in the cytosol. 2-Amino-4-hydroxy-6-(erythro-1,2,3-trihydroxypropyl) dihydropteridine triphosphate phosphohydrolase (alkaline optimum) (EC 3.1.3.1), encoded by stroublescreek_2019_sw_WHONDRS-S19S_0089_B_bin.110.RAST.CDS.1302 or stroublescreek_2019_sw_WHONDRS-S19S_0089_B_bin.110.RAST.CDS.1564 or stroublescreek_2019_sw_WHONDRS-S19S_0089_B_bin.110.RAST.CDS.261 or stroublescreek_2019_sw_WHONDRS-S19S_0089_B_bin.110.RAST.CDS.2966 or stroublescreek_2019_sw_WHONDRS-S19S_0089_B_bin.110.RAST.CDS.301 or stroublescreek_2019_sw_WHONDRS-S19S_0089_B_bin.110.RAST.CDS.3284 or stroublescreek_2019_sw_WHONDRS-S19S_0089_B_bin.110.RAST.CDS.3367.
- Dihydroneopterin -> Glycolaldehyde + 6-hydroxymethyl dihydropterin in the cytosol. 2-amino-4-hydroxy-6-(D-erythro-1,2,3-trihydroxypropyl)-7,8-dihydropteridine glycolaldehyde-lyase (EC 4.1.2.25), no gene assigned.
- 6-hydroxymethyl dihydropterin + ATP -> AMP + H+ + 2-Amino-4-hydroxy-6-hydroxymethyl-7-8-dihydropteridinediphosphate in the cytosol. ATP:2-amino-4-hydroxy-6-hydroxymethyl-7,8-dihydropteridine 6'-pyrophosphotransferase (EC 2.7.6.3), encoded by stroublescreek_2019_sw_WHONDRS-S19S_0089_B_bin.110.RAST.CDS.2043.
- ABEE + 2-Amino-4-hydroxy-6-hydroxymethyl-7-8-dihydropteridinediphosphate -> PPi + H+ + Dihydropteroate in the cytosol. 2-amino-4-hydroxy-6-hydroxymethyl-7,8-dihydropteridine-diphosphate:4-aminobenzoate 2-amino-4-hydroxydihydropteridine-6-methenyltransferase (EC 2.5.1.15), encoded by stroublescreek_2019_sw_WHONDRS-S19S_0089_B_bin.110.RAST.CDS.541 or stroublescreek_2019_sw_WHONDRS-S19S_0089_B_bin.110.RAST.CDS.2043.
- ABEE + 6-hydroxymethyl dihydropterin <-> H2O + Dihydropteroate in the cytosol. 2-amino-4-hydroxy-6-hydroxymethyl-7,8-dihydropteridine:4-aminobenzoate 2-amino-4-hydroxydihydropteridine-6-methenyltransferase (EC 2.5.1.15), encoded by stroublescreek_2019_sw_WHONDRS-S19S_0089_B_bin.110.RAST.CDS.541 or stroublescreek_2019_sw_WHONDRS-S19S_0089_B_bin.110.RAST.CDS.2043.
- H2O + 7,8-Dihydroneopterin 3'-triphosphate <-> H+ + Acetaldehyde + Triphosphate + 2-amino-4-oxo-3,4,5,6,7,8-hexahydropteridine-6-carboxylate in the cytosol. 7,8-dihydroneopterin 3'-triphosphate acetaldehyde-lyase (6-carboxy-5,6,7,8-tetrahydropterin and triphosphate-forming) (EC 4.1.2.50), encoded by stroublescreek_2019_sw_WHONDRS-S19S_0089_B_bin.110.RAST.CDS.1943 or stroublescreek_2019_sw_WHONDRS-S19S_0089_B_bin.110.RAST.CDS.2032.
- 2-amino-4-oxo-3,4,5,6,7,8-hexahydropteridine-6-carboxylate + H+ -> NH3 + 2-amino-4-oxo-4,7-dihydro-3H-pyrrolo[2,3-d]pyrimidine-5-carboxylate in the cytosol. 6-carboxy-5,6,7,8-tetrahydropterin ammonia-lyase (EC 4.3.99.3), encoded by stroublescreek_2019_sw_WHONDRS-S19S_0089_B_bin.110.RAST.CDS.1324.
- 2-amino-4-oxo-4,7-dihydro-3H-pyrrolo[2,3-d]pyrimidine-5-carboxylate + ATP + NH3 -> H2O + ADP + Phosphate + H+ + 7-Cyano-7-deazaguanine in the cytosol. 7-carboxy-7-carbaguanine:ammonia ligase (ADP-forming) (EC 6.3.4.20), encoded by stroublescreek_2019_sw_WHONDRS-S19S_0089_B_bin.110.RAST.CDS.2525.

Genes: stroublescreek_2019_sw_WHONDRS-S19S_0089_B_bin.110.RAST.CDS.541, stroublescreek_2019_sw_WHONDRS-S19S_0089_B_bin.110.RAST.CDS.2043, stroublescreek_2019_sw_WHONDRS-S19S_0089_B_bin.110.RAST.CDS.1610, stroublescreek_2019_sw_WHONDRS-S19S_0089_B_bin.110.RAST.CDS.1302, stroublescreek_2019_sw_WHONDRS-S19S_0089_B_bin.110.RAST.CDS.1564, stroublescreek_2019_sw_WHONDRS-S19S_0089_B_bin.110.RAST.CDS.261, stroublescreek_2019_sw_WHONDRS-S19S_0089_B_bin.110.RAST.CDS.2966, stroublescreek_2019_sw_WHONDRS-S19S_0089_B_bin.110.RAST.CDS.301, stroublescreek_2019_sw_WHONDRS-S19S_0089_B_bin.110.RAST.CDS.3284, stroublescreek_2019_sw_WHONDRS-S19S_0089_B_bin.110.RAST.CDS.3367, stroublescreek_2019_sw_WHONDRS-S19S_0089_B_bin.110.RAST.CDS.3158, stroublescreek_2019_sw_WHONDRS-S19S_0089_B_bin.110.RAST.CDS.2038, stroublescreek_2019_sw_WHONDRS-S19S_0089_B_bin.110.RAST.CDS.3549, stroublescreek_2019_sw_WHONDRS-S19S_0089_B_bin.110.RAST.CDS.174, stroublescreek_2019_sw_WHONDRS-S19S_0089_B_bin.110.RAST.CDS.1325, stroublescreek_2019_sw_WHONDRS-S19S_0089_B_bin.110.RAST.CDS.2525, stroublescreek_2019_sw_WHONDRS-S19S_0089_B_bin.110.RAST.CDS.1324, stroublescreek_2019_sw_WHONDRS-S19S_0089_B_bin.110.RAST.CDS.1943, stroublescreek_2019_sw_WHONDRS-S19S_0089_B_bin.110.RAST.CDS.2032, umpqua_2019_sw_WHONDRS-S19S_0079_A_bin.105.RAST.CDS.1903, altamaha_2019_sw_WHONDRS-S19S_0010_B_bin.62.RAST.CDS.3068